Flagellar assembly - Limosilactobacillus reuteri I5007
KEGG pathway lrt02040
Organism: Limosilactobacillus reuteri I5007 (Prokaryotes > Bacteria > Bacilli > Limosilactobacillus)
Projected from a reference pathway through KEGG orthologs, so not all of it need apply to this organism.
Class: Cellular Processes > Cell motility

Genes:
  LRI_1643: ABC transporter substrate binding component [K02424]
  LRI_1165: RNA polymerase sigma-43 factor RpoD [K03086]
